2-carboxy-1,4-naphthoquinol biosynthesis in an organism or community that the file does not name
Subsystem of bsubtilis (hollowjellyfish0405/GEM-Analysis-gapseq-AlphaGEM-Zebrafish), a genome-scale metabolic model of an organism or community that the file does not name. It holds 8 reactions and 10 genes.

reaction | equation | compartment | EC | gene rule | PMID
rxn01258_c0: Chorismate hydroxymutase | Chorismate ⇌ Isochorismate | cytosol | 5.4.4.2 | sp_P45744_P45744 | -
rxn11702_c0: 2-succinyl-5-enolpyruvyl-6-hydroxy-3-cyclohexene-1-carboxylate synthase | H+ + 2-Oxoglutarate + Isochorismate → CO2 + 2-Succinyl-5-enolpyruvyl-6-hydroxy-3-cyclohexene-1-carboxylate | cytosol | 2.2.1.9 | sp_P23970_P23970 | -
rxn11703_c0: 2-succinyl-6-hydroxy-2,4-cyclohexadiene-1-carboxylate synthase | 2-Succinyl-5-enolpyruvyl-6-hydroxy-3-cyclohexene-1-carboxylate → Pyruvate + SHCHC | cytosol | 4.2.99.20 | sp_P23974_P23974 | -
rxn02832_c0: (1R,6R)-6-hydroxy-2-succinylcyclohexa-2,4-diene-1-carboxylate hydrolyase (2-succinylbenzoate-forming) | SHCHC → H2O + Succinylbenzoate | cytosol | 4.2.1.113 | sp_O34514_O34514 | -
rxn02831_c0: O-Succinylbenzoate:CoA ligase (AMP-forming) | ATP + CoA + Succinylbenzoate → PPi + H+ + AMP + Succinylbenzoyl-CoA | cytosol | 6.2.1.26 | sp_O07610_O07610 or sp_O31826_O31826 or sp_P23971_P23971 or sp_P94547_P94547 or sp_P96575_P96575 | -
rxn02898_c0: O-Succinylbenzoyl-CoA 1,4-dihydroxy-2-naphthoate-lyase | Succinylbenzoyl-CoA → CoA + 1-4-Dihydroxy-2-naphthoate | cytosol | 4.1.3.36 | sp_P23966_P23966 | -
rxn05024_c0: 4-(2-carboxyphenyl)-4-oxobutanoyl-CoA dehydratase (cyclizing) | H+ + Succinylbenzoyl-CoA → H2O + 1,4-Dihydroxy-2-naphthoyl-CoA | cytosol | 4.1.3.36 | sp_P23966_P23966 | -
rxn05023_c0: 1,4-dihydroxy-2-naphthoyl-CoA hydrolase | H2O + 1,4-Dihydroxy-2-naphthoyl-CoA → H+ + CoA + 1-4-Dihydroxy-2-naphthoate | cytosol | 3.1.2.28 | - | -